Model Exported from COBRA Toolbox (hongzhonglu/yeast_GEM_multi_omics_analysis): Histidine metabolism
Organism: Saccharomyces cerevisiae S288C
12 reactions and 9 genes.

1. ATP phosphoribosyltransferase
   ATP + PRPP => 5-phosphoribosyl-ATP + diphosphate  (cytoplasm)
   Genes: HIS1

2. phosphoribosyl-ATP pyrophosphatase
   5-phosphoribosyl-ATP + H2O => 1-(5-phosphoribosyl)-5'-AMP + diphosphate + H+  (cytoplasm)
   Genes: HIS4

3. phosphoribosyl-AMP cyclohydrolase
   1-(5-phosphoribosyl)-5'-AMP + H2O => 1-(5-phospho-D-ribosyl)-5-[(5-phospho-D-ribosylamino)methylideneamino]imidazole-4-carboxamide  (cytoplasm)
   Genes: HIS4

4. 1-(5-phosphoribosyl)-5-[(5-phosphoribosylamino)methylideneamino)imidazole-4-carboxamide isomerase
   1-(5-phospho-D-ribosyl)-5-[(5-phospho-D-ribosylamino)methylideneamino]imidazole-4-carboxamide => 5-[(5-phospho-1-deoxy-D-ribulos-1-ylamino)methylideneamino]-1-(5-phospho-D-ribosyl)imidazole-4-carboxamide  (cytoplasm)
   Genes: HIS6

5. Imidazole-glycerol-3-phosphate synthase
   5-[(5-phospho-1-deoxy-D-ribulos-1-ylamino)methylideneamino]-1-(5-phospho-D-ribosyl)imidazole-4-carboxamide + L-glutamine => AICAR + D-erythro-1-(imidazol-4-yl)glycerol 3-phosphate + H+ + L-glutamate  (cytoplasm)
   Genes: HIS7

6. imidazoleglycerol-phosphate dehydratase
   D-erythro-1-(imidazol-4-yl)glycerol 3-phosphate => 3-(imidazol-4-yl)-2-oxopropyl dihydrogen phosphate + H2O  (cytoplasm)
   Genes: HIS3

7. histidinol-phosphate transaminase
   3-(imidazol-4-yl)-2-oxopropyl dihydrogen phosphate + L-glutamate => 2-oxoglutarate + L-histidinol phosphate  (cytoplasm)
   Genes: HIS5

8. histidinol-phosphatase
   H2O + L-histidinol phosphate => L-histidinol + phosphate  (cytoplasm)
   Genes: HIS2

9. histidinol dehydrogenase
   H2O + L-histidinol + 2 NAD => 3 H+ + L-histidine + 2 NADH  (cytoplasm)
   Genes: HIS4

10. hnRNP arginine N-methyltransferase
   L-histidine + S-adenosyl-L-methionine => H+ + N(pros)-methyl-L-histidine + S-adenosyl-L-homocysteine  (cytoplasm)
   Genes: HMT1
   Note: MetaNetX ID curated (PR #220)

11. raffinose invertase
   H2O + raffinose => D-fructose + melibiose  (cytoplasm)
   Note: model.S(612,2007) curated (PR #222)

12. Imidazole acetaldehyde:NAD+ oxidoreductase
   H2O + NAD + Imidazole-4-acetaldehyde <=> 2 H+ + NADH + Imidazole-4-acetate  (cytoplasm)
   Genes: HFD1
   Note: added after new annotation (PR #142) | model.S(601,3660) curated (PR #222)